Pathway: Metabolic pathways - Caproicibacter fermentans (part 5 of 5)
KEGG pathway cfem01100
Organism: Caproicibacter fermentans (Prokaryotes > Bacteria > Clostridia > Caproicibacter)
Genes are placed on KEGG's reference pathway by orthology. The organism may not use every step.

Further reactions
  Propanoate <=> Propanoyl phosphate. ATP + Propanoate <=> ADP + Propanoyl phosphate (R01353, EC 2.7.2.1). Catalysed by acetate kinase: HCR03_01960.
  D-Tagatose 6-phosphate <=> D-Tagatose 1,6-bisphosphate. D-Tagatose 6-phosphate + ATP <=> D-Tagatose 1,6-bisphosphate + ADP (R03236, EC 2.7.1.11). Catalysed by 6-phosphofructokinase 1: pfkA; ATP-dependent phosphofructokinase / diphosphate-dependent phosphofructokinase: HCR03_02975, HCR03_17070.
  D-Tagatose 6-phosphate <=> D-Tagatose 1,6-bisphosphate. CTP + D-Tagatose 6-phosphate <=> CDP + D-Tagatose 1,6-bisphosphate (R03237, EC 2.7.1.11). Catalysed by 6-phosphofructokinase 1: pfkA.
  D-Tagatose 6-phosphate <=> D-Tagatose 1,6-bisphosphate. UTP + D-Tagatose 6-phosphate <=> UDP + D-Tagatose 1,6-bisphosphate (R03238, EC 2.7.1.11). Catalysed by 6-phosphofructokinase 1: pfkA.
  D-Tagatose 6-phosphate <=> D-Tagatose 1,6-bisphosphate. ITP + D-Tagatose 6-phosphate <=> IDP + D-Tagatose 1,6-bisphosphate (R03239, EC 2.7.1.11). Catalysed by 6-phosphofructokinase 1: pfkA.
  Glycerone <=> Glycerone phosphate. Phosphoenolpyruvate + Glycerone <=> Pyruvate + Glycerone phosphate (R01012, EC 2.7.1.121). Catalysed by phosphoenolpyruvate---glycerone phosphotransferase subunit DhaK: dhaK (HCR03_03315); phosphoenolpyruvate---glycerone phosphotransferase subunit DhaL: dhaL (HCR03_03150), HCR03_03320.
  Glycerone <=> Glycerol. Glycerol + NAD+ <=> Glycerone + NADH + H+ (R01034, EC 1.1.1.6). Catalysed by glycerol dehydrogenase: HCR03_18140.
  Agmatine <=> N-Carbamoylputrescine. Agmatine + H2O <=> N-Carbamoylputrescine + Ammonia (R01416, EC 3.5.3.12). Catalysed by agmatine deiminase: HCR03_13565.
  N-Carbamoylputrescine <=> Putrescine. N-Carbamoylputrescine + H2O <=> Putrescine + CO2 + Ammonia (R01152, EC 3.5.1.53). Catalysed by N-carbamoylputrescine amidase: aguB (HCR03_13560).
  4-Aminobutyraldehyde <=> 4-Aminobutanoate. 4-Aminobutyraldehyde + NADP+ + H2O <=> 4-Aminobutanoate + NADPH + H+ (R01986, EC 1.2.1.3). Catalysed by aldehyde dehydrogenase (NAD+): HCR03_00280.
  4-Aminobutyraldehyde <=> 4-Aminobutanoate. 4-Aminobutyraldehyde + NAD+ + H2O <=> 4-Aminobutanoate + NADH + H+ (R02549, EC 1.2.1.3). Catalysed by aldehyde dehydrogenase (NAD+): HCR03_00280.
  Agmatine <=> N1-[(S)-3-amino-3-carboxypropyl]agmatine. N1-[(S)-3-amino-3-carboxypropyl]agmatine + NADP+ + H2O <=> Agmatine + L-Aspartate 4-semialdehyde + NADPH + H+ (R13291, EC 1.5.1.55). Catalysed by carboxyaminopropylagmatine dehydrogenase: HCR03_16965.
  N1-[(S)-3-amino-3-carboxypropyl]agmatine <=> N1-(3-Aminopropyl)agmatine. N1-[(S)-3-amino-3-carboxypropyl]agmatine <=> N1-(3-Aminopropyl)agmatine + CO2 (R13284, EC 4.1.1.127). Catalysed by carboxyaminopropylagmatine decarboxylase: nspC (HCR03_16970).
  5-Hydroxy-N-formylkynurenine <=> 5-Hydroxykynurenine. 5-Hydroxy-N-formylkynurenine + H2O <=> 5-Hydroxykynurenine + Formate (R04911, EC 3.5.1.9). Catalysed by arylformamidase: HCR03_17370.
  3,4-Dihydroxymandelaldehyde <=> 3,4-Dihydroxyphenylethyleneglycol. 3,4-Dihydroxyphenylethyleneglycol + NAD+ <=> 3,4-Dihydroxymandelaldehyde + NADH + H+ (R04880, EC 1.1.1.1). Catalysed by alcohol dehydrogenase: HCR03_00275.
  Creatinine <=> Creatine. Creatinine + H2O <=> Creatine (R01884, EC 3.5.2.10). Catalysed by creatinine amidohydrolase: HCR03_18315.
  3'-Phosphoadenylyl sulfate <=> Adenylyl sulfate. 3'-Phosphoadenylyl sulfate + H2O <=> Adenylyl sulfate + Orthophosphate (R00508, EC 3.1.3.7). Catalysed by bifunctional oligoribonuclease and PAP phosphatase NrnA: HCR03_12510.
  Galactitol <=> Galactitol 1-phosphate. Galactitol + Protein N(pi)-phospho-L-histidine <=> Galactitol 1-phosphate + Protein histidine (R05570, EC 2.7.1.200). Catalysed by galactitol PTS system EIIA component: HCR03_00130, HCR03_00620, HCR03_16050; galactitol PTS system EIIB component: HCR03_00125, HCR03_00625, HCR03_16055; galactitol PTS system EIIC component: HCR03_00120, HCR03_00630, HCR03_16060.
  D-Galactose <=> D-Tagatose (R13545, EC 5.3.1.4). Catalysed by L-arabinose isomerase: araA.
  Arabinan <=> L-Arabinose. Arabinan + H2O <=> Arabinan + L-Arabinose (R01762, EC 3.2.1.55). Catalysed by alpha-L-arabinofuranosidase: HCR03_13660.
  Raffinose <=> Sucrose. Raffinose + H2O <=> D-Galactose + Sucrose (R01103, EC 3.2.1.22). Catalysed by alpha-galactosidase: HCR03_09755.
  Melibiose <=> D-Glucose. Melibiose + H2O <=> D-Galactose + D-Glucose (R01101, EC 3.2.1.22). Catalysed by alpha-galactosidase: HCR03_09755.
  D-Gal alpha 1->6D-Gal alpha 1->6D-Glucose <=> D-Galactose. D-Gal alpha 1->6D-Gal alpha 1->6D-Glucose + H2O <=> D-Galactose + Melibiose (R05549, EC 3.2.1.22). Catalysed by alpha-galactosidase: HCR03_09755.
  Raffinose <=> Stachyose. Stachyose + H2O <=> Raffinose + D-Galactose (R03634, EC 3.2.1.22). Catalysed by alpha-galactosidase: HCR03_09755.
  sn-Glycerol 3-phosphate <=> Glycerone phosphate. sn-Glycerol 3-phosphate + NAD+ <=> Glycerone phosphate + NADH + H+ (R00842, EC 1.1.1.94). Catalysed by glycerol-3-phosphate dehydrogenase (NAD(P)+): HCR03_05175.
  sn-Glycerol 3-phosphate <=> Glycerone phosphate. sn-Glycerol 3-phosphate + NADP+ <=> Glycerone phosphate + NADPH + H+ (R00844, EC 1.1.1.94). Catalysed by glycerol-3-phosphate dehydrogenase (NAD(P)+): HCR03_05175.
  sn-Glycerol 3-phosphate <=> Glycerol. ATP + Glycerol <=> ADP + sn-Glycerol 3-phosphate (R00847, EC 2.7.1.30). Catalysed by glycerol kinase: glpK (HCR03_03145).
  sn-Glycerol 3-phosphate <=> Glycerone phosphate. sn-Glycerol 3-phosphate + FAD <=> Glycerone phosphate + FADH2 (R00848, EC 1.1.5.3). Catalysed by glycerol-3-phosphate dehydrogenase: HCR03_01540, HCR03_03135, HCR03_16025.
  sn-Glycerol 3-phosphate <=> 1-Acyl-sn-glycerol 3-phosphate. Acyl phosphate + sn-Glycerol 3-phosphate <=> 1-Acyl-sn-glycerol 3-phosphate + Orthophosphate (R12241, EC 2.3.1.275). Catalysed by acyl phosphate:glycerol-3-phosphate acyltransferase: plsY (HCR03_03120), plsY (HCR03_07725), HCR03_07755.
  N-Acetyl-D-glucosamine 6-phosphate <=> D-Glucosamine 6-phosphate. N-Acetyl-D-glucosamine 6-phosphate + H2O <=> D-Glucosamine 6-phosphate + Acetate (R02059, EC 3.5.1.25). Catalysed by N-acetylglucosamine-6-phosphate deacetylase: nagA (HCR03_05690).
  N-Acetyl-D-glucosamine 6-phosphate <=> N-Acetyl-D-mannosamine 6-phosphate (R02087, EC 5.1.3.9). Catalysed by N-acylglucosamine-6-phosphate 2-epimerase: HCR03_07200.
  N-Acetyl-D-glucosamine 6-phosphate <=> N-Acetylmuramic acid 6-phosphate. (R)-Lactate + N-Acetyl-D-glucosamine 6-phosphate <=> N-Acetylmuramic acid 6-phosphate + H2O (R08555, EC 4.2.1.126). Catalysed by N-acetylmuramic acid 6-phosphate etherase: murQ (HCR03_00335).
  Lactosylceramide <=> Globotriaosylceramide. H2O + Globotriaosylceramide <=> D-Galactose + Lactosylceramide (R05961, EC 3.2.1.22). Catalysed by alpha-galactosidase: HCR03_09755.
  Globotriaosylceramide <=> Globoside. H2O + Globoside <=> N-Acetyl-D-galactosamine + Globotriaosylceramide (R05963, EC 3.2.1.52). Catalysed by hexosaminidase: HCR03_07220.
  GM3 <=> GM2. GM2 + H2O <=> GM3 + N-Acetyl-D-galactosamine (R06004, EC 3.2.1.52). Catalysed by hexosaminidase: HCR03_07220.
  CDP-diacylglycerol <=> Phosphatidylglycerophosphate. CDP-diacylglycerol + sn-Glycerol 3-phosphate <=> CMP + Phosphatidylglycerophosphate (R01801, EC 2.7.8.5). Catalysed by CDP-diacylglycerol---glycerol-3-phosphate 3-phosphatidyltransferase: pgsA (HCR03_10600).
  Phosphatidylglycerophosphate <=> Phosphatidylglycerol. Phosphatidylglycerophosphate + H2O <=> Phosphatidylglycerol + Orthophosphate (R02029, EC 3.1.3.27). Catalysed by phosphatidylglycerophosphatase: HCR03_01615.
  CDP-diacylglycerol + Phosphatidylglycerol <=> Cardiolipin. Phosphatidylglycerol + CDP-diacylglycerol <=> Cardiolipin + CMP (R02030, EC 2.7.8.41). Catalysed by cardiolipin synthase (CMP-forming): HCR03_12205, HCR03_17445.
  D-Glucose 6-phosphate <=> D-Glucose. ATP + D-Glucose <=> ADP + D-Glucose 6-phosphate (R00299, EC 2.7.1.2). Catalysed by glucokinase: HCR03_15295, HCR03_18050.
  D-Glucose 6-phosphate <=> D-Fructose 6-phosphate (R00771, EC 5.3.1.9). Catalysed by glucose-6-phosphate isomerase: HCR03_03510.
  D-Ornithine <=> 5-Amino-2-oxopentanoic acid. D-Ornithine + 2-Oxo acid <=> 5-Amino-2-oxopentanoic acid + D-Amino acid (R02459, EC 2.6.1.21). Catalysed by D-alanine transaminase: HCR03_06825.
  Lactosylceramide sulfate <=> Gangliotriaosylceramide-II3 sulfate. Gangliotriaosylceramide-II3 sulfate + H2O <=> Lactosylceramide sulfate + N-Acetyl-D-galactosamine (R12963, EC 3.2.1.52). Catalysed by hexosaminidase: HCR03_07220.
  Glutathione disulfide <=> Glutathione. Hydrogen peroxide + 2 Glutathione <=> Glutathione disulfide + 2 H2O (R00274, EC 1.11.1.9). Catalysed by glutathione peroxidase: HCR03_10195.
  L-Fuculose 1-phosphate <=> Glycerone phosphate. L-Fuculose 1-phosphate <=> Glycerone phosphate + (S)-Lactaldehyde (R02262, EC 4.1.2.17). Catalysed by L-fuculose-phosphate aldolase: HCR03_00585, HCR03_00640, HCR03_16045.
  Nitroalkane <=> Nitrite. Ethylnitronate + Oxygen + Reduced FMN <=> Acetaldehyde + Nitrite + FMN + H2O (R00025, EC 1.13.12.16). Catalysed by nitronate monooxygenase: HCR03_01285.
  4-Hydroxy-2-oxoglutarate <=> Glyoxylate. 4-Hydroxy-2-oxoglutarate <=> Pyruvate + Glyoxylate (R00470, EC 4.1.3.42). Catalysed by 2-dehydro-3-deoxyphosphogluconate aldolase / (4S)-4-hydroxy-2-oxoglutarate aldolase: HCR03_00135, eda.
  L-Asparagine <=> L-Aspartate. L-Asparagine + H2O <=> L-Aspartate + Ammonia (R00485, EC 3.5.1.1). Catalysed by L-asparaginase: HCR03_06905.
  L-Asparagine <=> L-Aspartate. ATP + L-Aspartate + L-Glutamine + H2O <=> AMP + Diphosphate + L-Asparagine + L-Glutamate (R00578, EC 6.3.5.4). Catalysed by asparagine synthase (glutamine-hydrolysing): asnB (HCR03_04015), asnB (HCR03_12670).
  ITP <=> IMP. ITP + H2O <=> IMP + Diphosphate (R00720, EC 3.6.1.66). Catalysed by XTP/dITP diphosphohydrolase: rdgB; nucleoside triphosphate diphosphatase: mazG.
  Ethanol <=> Acetaldehyde. Ethanol + NAD+ <=> Acetaldehyde + NADH + H+ (R00754, EC 1.1.1.1). Catalysed by alcohol dehydrogenase: HCR03_00275.
  Maltose 6'-phosphate <=> D-Glucose 6-phosphate. H2O + Maltose 6'-phosphate <=> D-Glucose + D-Glucose 6-phosphate (R00838, EC 3.2.1.122). Catalysed by maltose-6'-phosphate glucosidase: HCR03_08860.
  D-Sorbitol <=> D-Fructose. D-Sorbitol + NAD+ <=> D-Fructose + NADH + H+ (R00875, EC 1.1.1.14). Catalysed by L-iditol 2-dehydrogenase: HCR03_00605.
  Dolichyl phosphate D-mannose <=> GDP-mannose + Dolichyl phosphate. GDP-mannose + Dolichyl phosphate <=> GDP + Dolichyl phosphate D-mannose (R01009, EC 2.4.1.83). Catalysed by dolichol-phosphate mannosyltransferase: HCR03_09565.
  D-Ribose <=> D-Ribose 5-phosphate. ATP + D-Ribose <=> ADP + D-Ribose 5-phosphate (R01051, EC 2.7.1.15). Catalysed by ribokinase: HCR03_03285, HCR03_05910, HCR03_05915, HCR03_12285.
  ADP-ribose <=> D-Ribose 5-phosphate. ADP-ribose + H2O <=> AMP + D-Ribose 5-phosphate (R01054, EC 3.6.1.13, 3.6.1.-). Catalysed by ADP-ribose diphosphatase: HCR03_12055.
  O-Acetyl-L-homoserine <=> L-Homocysteine. O-Acetyl-L-homoserine + Hydrogen sulfide <=> L-Homocysteine + Acetate (R01287, EC 2.5.1.49). Catalysed by O-acetylhomoserine (thiol)-lyase: HCR03_02330, HCR03_16940.
  2-Dehydro-3-deoxy-D-xylonate <=> Pyruvate. 2-Dehydro-3-deoxy-D-xylonate <=> Pyruvate + Glycolaldehyde (R01782, EC 4.1.2.28). Catalysed by 2-dehydro-3-deoxy-D-pentonate aldolase: HCR03_13070.
  Deoxycytidine <=> dCMP. dCMP + H2O <=> Deoxycytidine + Orthophosphate (R01664, EC 3.1.3.89). Catalysed by 5'-deoxynucleotidase: yfbR.
  (R)-S-Lactoylglutathione <=> (R)-Lactate. (R)-S-Lactoylglutathione + H2O <=> Glutathione + (R)-Lactate (R01736, EC 3.1.2.6). Catalysed by hydroxyacylglutathione hydrolase: HCR03_00940, HCR03_07675.
  O-Acetyl-L-homoserine <=> L-Homoserine. Acetyl-CoA + L-Homoserine <=> CoA + O-Acetyl-L-homoserine (R01776, EC 2.3.1.31). Catalysed by homoserine O-succinyltransferase/O-acetyltransferase: metA.
  O-Acetyl-L-homoserine <=> L-Homocysteine. O-Acetyl-L-homoserine + Thiosulfate + Thioredoxin + H+ <=> L-Homocysteine + Sulfite + Thioredoxin disulfide + Acetate (R02026). Catalysed by O-acetylhomoserine (thiol)-lyase: HCR03_02330, HCR03_16940.
  Imidazole-4-acetaldehyde <=> Imidazole-4-acetate. Imidazole-4-acetaldehyde + NAD+ + H2O <=> Imidazole-4-acetate + NADH + H+ (R04065, EC 1.2.1.3). Catalysed by aldehyde dehydrogenase (NAD+): HCR03_00280.
  D-Mannitol 1-phosphate <=> D-Fructose 6-phosphate. D-Mannitol 1-phosphate + NAD+ <=> D-Fructose 6-phosphate + NADH + H+ (R00758, EC 1.1.1.17). Catalysed by mannitol-1-phosphate 5-dehydrogenase: HCR03_07590, HCR03_16180.
  (S)-Lactaldehyde <=> Methylglyoxal. (S)-Lactaldehyde + NAD+ <=> Methylglyoxal + NADH + H+ (R10715, EC 1.1.1.6). Catalysed by glycerol dehydrogenase: HCR03_18140.
  Nicotinamide-beta-riboside <=> Nicotinamide. Nicotinamide-beta-riboside + Orthophosphate <=> Nicotinamide + alpha-D-Ribose 1-phosphate (R02294, EC 2.4.2.1). Catalysed by purine-nucleoside phosphorylase: deoD.
  Nicotinamide D-ribonucleotide <=> NAD+. NAD+ + H2O <=> AMP + Nicotinamide D-ribonucleotide (R00103, EC 3.6.1.9). Catalysed by nucleoside triphosphate diphosphatase: mazG.
  Nicotinamide D-ribonucleotide <=> NAD+. ATP + Nicotinamide D-ribonucleotide <=> Diphosphate + NAD+ (R00137, EC 2.7.7.18). Catalysed by nicotinate-nucleotide adenylyltransferase: nadD.
  Deoxyuridine <=> dUMP. dUMP + H2O <=> Deoxyuridine + Orthophosphate (R02102, EC 3.1.3.89). Catalysed by 5'-deoxynucleotidase: yfbR.
  Deoxyuridine <=> Uracil. Deoxyuridine + Orthophosphate <=> Uracil + 2-Deoxy-D-ribose 1-phosphate (R02484, EC 2.4.2.2, 2.4.2.1). Catalysed by pyrimidine-nucleoside phosphorylase: HCR03_07935; purine-nucleoside phosphorylase: deoD.
  (R)-S-Lactoylglutathione <=> Methylglyoxal. (R)-S-Lactoylglutathione <=> Glutathione + Methylglyoxal (R02530, EC 4.4.1.5). Catalysed by lactoylglutathione lyase: HCR03_05305, HCR03_09100, HCR03_11885.
  Mannitol <=> D-Mannitol 1-phosphate. Protein N(pi)-phospho-L-histidine + Mannitol <=> Protein histidine + D-Mannitol 1-phosphate (R02704, EC 2.7.1.197). Catalysed by mannitol PTS system EIIA component: HCR03_07595; mannitol PTS system EIICBA or EIICB component: HCR03_07605.
  beta-D-Fructose 6-phosphate <=> alpha-D-Glucose 6-phosphate. alpha-D-Glucose 6-phosphate <=> beta-D-Fructose 6-phosphate (R02740, EC 5.3.1.9). Catalysed by glucose-6-phosphate isomerase: HCR03_03510.
  2-Deoxy-D-ribose 1-phosphate <=> 2-Deoxy-D-ribose 5-phosphate (R02749, EC 5.4.2.7). Catalysed by phosphopentomutase: HCR03_07895, HCR03_18755.
  2-Deoxy-D-ribose 5-phosphate <=> D-Glyceraldehyde 3-phosphate. 2-Deoxy-D-ribose 5-phosphate <=> D-Glyceraldehyde 3-phosphate + Acetaldehyde (R01066, EC 4.1.2.4). Catalysed by deoxyribose-phosphate aldolase: deoC (HCR03_07925).
  2-Deoxy-D-ribose 5-phosphate <=> Deoxyribose. 2-Deoxy-D-ribose 5-phosphate + ADP <=> Deoxyribose + ATP (R02750, EC 2.7.1.15). Catalysed by ribokinase: HCR03_03285, HCR03_05910, HCR03_05915, HCR03_12285.
  3-Oxoacyl-[acyl-carrier protein] <=> (3R)-3-Hydroxyacyl-[acyl-carrier protein]. (3R)-3-Hydroxyacyl-[acyl-carrier protein] + NADP+ <=> 3-Oxoacyl-[acyl-carrier protein] + NADPH + H+ (R02767, EC 1.1.1.100). Catalysed by 3-oxoacyl-[acyl-carrier protein] reductase: fabG, HCR03_13110.
  (3R)-3-Hydroxyacyl-[acyl-carrier protein] <=> trans-2,3-Dehydroacyl-[acyl-carrier protein]. (3R)-3-Hydroxyacyl-[acyl-carrier protein] <=> trans-2,3-Dehydroacyl-[acyl-carrier protein] + H2O (R10208, EC 4.2.1.59). Catalysed by 3-hydroxyacyl-[acyl-carrier-protein] dehydratase: HCR03_01300.
  UDP-N-acetylmuramoyl-L-alanine <=> UDP-N-acetylmuramoyl-L-alanyl-D-glutamate. ATP + UDP-N-acetylmuramoyl-L-alanine + D-Glutamate <=> ADP + Orthophosphate + UDP-N-acetylmuramoyl-L-alanyl-D-glutamate (R02783, EC 6.3.2.9). Catalysed by UDP-N-acetylmuramoylalanine--D-glutamate ligase: HCR03_10985.
  UDP-N-acetylmuramoyl-L-alanyl-gamma-D-glutamyl-L-lysine <=> UDPMurNAc(oyl-L-Ala-D-gamma-Glu-L-Lys-D-Ala-D-Ala). ATP + UDP-N-acetylmuramoyl-L-alanyl-gamma-D-glutamyl-L-lysine + D-Alanyl-D-alanine <=> ADP + Orthophosphate + UDPMurNAc(oyl-L-Ala-D-gamma-Glu-L-Lys-D-Ala-D-Ala) (R04573, EC 6.3.2.10). Catalysed by UDP-N-acetylmuramoyl-tripeptide--D-alanyl-D-alanine ligase: HCR03_04190.
  UDPMurNAc(oyl-L-Ala-D-gamma-Glu-L-Lys-D-Ala-D-Ala) <=> MurAc(oyl-L-Ala-D-gamma-Glu-L-Lys-D-Ala-D-Ala)-diphospho-undecaprenol. UDPMurNAc(oyl-L-Ala-D-gamma-Glu-L-Lys-D-Ala-D-Ala) + di-trans,poly-cis-Undecaprenyl phosphate <=> UMP + MurAc(oyl-L-Ala-D-gamma-Glu-L-Lys-D-Ala-D-Ala)-diphospho-undecaprenol (R05629, EC 2.7.8.13). Catalysed by phospho-N-acetylmuramoyl-pentapeptide-transferase: HCR03_04965.
  MurAc(oyl-L-Ala-D-gamma-Glu-L-Lys-D-Ala-D-Ala)-diphospho-undecaprenol <=> Undecaprenyl-diphospho-N-acetylmuramoyl-(N-acetylglucosamine)-L-alanyl-gamma-D-glutamyl-L-lysyl-D-alanyl-D-alanine. MurAc(oyl-L-Ala-D-gamma-Glu-L-Lys-D-Ala-D-Ala)-diphospho-undecaprenol + UDP-N-acetyl-alpha-D-glucosamine <=> Undecaprenyl-diphospho-N-acetylmuramoyl-(N-acetylglucosamine)-L-alanyl-gamma-D-glutamyl-L-lysyl-D-alanyl-D-alanine + UDP (R05662, EC 2.4.1.227). Catalysed by UDP-N-acetylglucosamine--N-acetylmuramyl-(pentapeptide) pyrophosphoryl-undecaprenol N-acetylglucosamine transferase: murG.
  XTP <=> Xanthosine 5'-phosphate. XTP + H2O <=> Xanthosine 5'-phosphate + Diphosphate (R02720, EC 3.6.1.66). Catalysed by XTP/dITP diphosphohydrolase: rdgB.
  Pantetheine <=> Pantetheine 4'-phosphate. ATP + Pantetheine <=> ADP + Pantetheine 4'-phosphate (R02971, EC 2.7.1.33). Catalysed by type III pantothenate kinase: HCR03_17265.
  3-Mercaptolactate <=> Mercaptopyruvate. 3-Mercaptolactate + NAD+ <=> Mercaptopyruvate + NADH + H+ (R03104, EC 1.1.1.27). Catalysed by L-lactate dehydrogenase: HCR03_08805, HCR03_13170.
  UDP-N-acetylmuramoyl-L-alanine <=> UDP-N-acetylmuramate. ATP + UDP-N-acetylmuramate + L-Alanine <=> ADP + Orthophosphate + UDP-N-acetylmuramoyl-L-alanine (R03193, EC 6.3.2.8). Catalysed by UDP-N-acetylmuramate--alanine ligase: murC (HCR03_02310).
  4-Trimethylammoniobutanal <=> 4-Trimethylammoniobutanoate. 4-Trimethylammoniobutanal + NAD+ + H2O <=> 4-Trimethylammoniobutanoate + NADH + H+ (R03283, EC 1.2.1.3). Catalysed by aldehyde dehydrogenase (NAD+): HCR03_00280.
  2-Carboxy-2,5-dihydro-5-oxofuran-2-acetate <=> 2-Oxo-2,3-dihydrofuran-5-acetate. 2-Carboxy-2,5-dihydro-5-oxofuran-2-acetate <=> 2-Oxo-2,3-dihydrofuran-5-acetate + CO2 (R03470, EC 4.1.1.44). Catalysed by 4-carboxymuconolactone decarboxylase: HCR03_11525.
  2',3'-Cyclic AMP <=> 3'-AMP. 2',3'-Cyclic AMP + H2O <=> 3'-AMP (R03537, EC 3.1.4.16). Catalysed by 2',3'-cyclic-nucleotide 2'-phosphodiesterase: HCR03_06530.
  2',3'-Cyclic UMP <=> 3'-UMP. 2',3'-Cyclic UMP + H2O <=> 3'-UMP (R03538, EC 3.1.4.16). Catalysed by 2',3'-cyclic-nucleotide 2'-phosphodiesterase: HCR03_06530.
  Carbamate <=> Carbamoyl phosphate. ATP + Carbamate <=> ADP + Carbamoyl phosphate (R01395, EC 2.7.2.2, 6.3.5.5). Catalysed by carbamate kinase: arcC; carbamoyl-phosphate synthase large subunit: carB; carbamoyl-phosphate synthase small subunit: HCR03_02410.
  D-Allose 6-phosphate <=> D-Allulose 6-phosphate (R09030, EC 5.3.1.6). Catalysed by ribose 5-phosphate isomerase B: rpiB.
  L-Selenocysteine <=> L-Alanine + Hydrogen selenide. L-Selenocysteine + Reduced acceptor <=> Hydrogen selenide + L-Alanine + Acceptor (R03599, EC 4.4.1.16). Catalysed by cysteine desulfurase / selenocysteine lyase: HCR03_15585.
  Glutaminyl-tRNA <=> L-Glutamine. ATP + L-Glutamine + tRNA(Gln) <=> AMP + Diphosphate + Glutaminyl-tRNA (R03652, EC 6.1.1.18). Catalysed by glutaminyl-tRNA synthetase: HCR03_04360.
  Phylloquinone <=> Phylloquinol. Phylloquinone + NADH + H+ <=> Phylloquinol + NAD+ (R03816, EC 1.6.5.2). Catalysed by NAD(P)H dehydrogenase (quinone): HCR03_10865.
  Glutaminyl-tRNA <=> L-Glutamyl-tRNA(Gln). Glutaminyl-tRNA + L-Glutamate + Orthophosphate + ADP <=> L-Glutamyl-tRNA(Gln) + L-Glutamine + ATP + H2O (R03905, EC 6.3.5.7). Catalysed by aspartyl-tRNA(Asn)/glutamyl-tRNA(Gln) amidotransferase subunit A: gatA (HCR03_17165); aspartyl-tRNA(Asn)/glutamyl-tRNA(Gln) amidotransferase subunit B: gatB (HCR03_17160); aspartyl-tRNA(Asn)/glutamyl-tRNA(Gln) amidotransferase subunit C: gatC (HCR03_17170).
  2',3'-Cyclic CMP <=> 3'-CMP. 2',3'-Cyclic CMP + H2O <=> 3'-CMP (R03929, EC 3.1.4.16). Catalysed by 2',3'-cyclic-nucleotide 2'-phosphodiesterase: HCR03_06530.
  2-Hydroxyglutarate <=> 2-Hydroxyglutaryl-CoA. Acetyl-CoA + 2-Hydroxyglutarate <=> Acetate + 2-Hydroxyglutaryl-CoA (R04000, EC 2.8.3.12). Catalysed by glutaconate CoA-transferase, subunit A: HCR03_18540; glutaconate CoA-transferase, subunit B: HCR03_18545.
  Globoside <=> alpha-D-Galactosyl-(1->4)-beta-D-galactosyl-(1->4)-beta-D-glucosyl-(1<->1)-ceramide. alpha-D-Galactosyl-(1->4)-beta-D-galactosyl-(1->4)-beta-D-glucosyl-(1<->1)-ceramide + N-Acetyl-D-galactosamine <=> Globoside + H2O (R04184, EC 3.2.1.52). Catalysed by hexosaminidase: HCR03_07220.
  alpha-D-Galactosyl-(1->4)-beta-D-galactosyl-(1->4)-beta-D-glucosyl-(1<->1)-ceramide <=> Lactosylceramide. alpha-D-Galactosyl-(1->4)-beta-D-galactosyl-(1->4)-beta-D-glucosyl-(1<->1)-ceramide + H2O <=> D-Galactose + Lactosylceramide (R03618, EC 3.2.1.22). Catalysed by alpha-galactosidase: HCR03_09755.
  2-Methylbut-2-enoyl-CoA <=> (S)-2-Methylbutanoyl-CoA. (S)-2-Methylbutanoyl-CoA + Acceptor <=> 2-Methylbut-2-enoyl-CoA + Reduced acceptor (R03172, EC 1.3.8.1). Catalysed by butyryl-CoA dehydrogenase: HCR03_03700, HCR03_18965.
  N-Acetyl-D-galactosaminyl-(N-acetylneuraminyl)-D-galactosyl-D-glucosylceramide <=> GM3. N-Acetyl-D-galactosaminyl-(N-acetylneuraminyl)-D-galactosyl-D-glucosylceramide + H2O <=> GM3 + N-Acetyl-D-galactosamine (R04586, EC 3.2.1.52). Catalysed by hexosaminidase: HCR03_07220.
  Phenylpropanoate <=> trans-Cinnamate. Phenylpropanoate + NAD+ <=> trans-Cinnamate + NADH + H+ (R02252, EC 1.3.1.31). Catalysed by 2-enoate reductase: HCR03_00205.
  5-Hydroxyindoleacetaldehyde <=> 5-Hydroxyindoleacetate. 5-Hydroxyindoleacetaldehyde + NAD+ + H2O <=> 5-Hydroxyindoleacetate + H+ + NADH (R04903, EC 1.2.1.3). Catalysed by aldehyde dehydrogenase (NAD+): HCR03_00280.
  Selenohomocysteine <=> L-Selenomethionine. Selenohomocysteine + 5-Methyltetrahydropteroyltri-L-glutamate <=> L-Selenomethionine + Tetrahydropteroyltri-L-glutamate (R09365, EC 2.1.1.13). Catalysed by 5-methyltetrahydrofolate--homocysteine methyltransferase: HCR03_03065.
  L-Selenomethionine <=> Selenomethionyl-tRNA(Met). ATP + L-Selenomethionine + tRNA(Met) <=> AMP + Diphosphate + Selenomethionyl-tRNA(Met) (R04773, EC 6.1.1.10). Catalysed by methionyl-tRNA synthetase: metG (HCR03_16085).
  GA2 <=> Lactosylceramide. GA2 + H2O <=> Lactosylceramide + N-Acetyl-D-galactosamine (R03492, EC 3.2.1.52). Catalysed by hexosaminidase: HCR03_07220.
  2',3'-Cyclic GMP <=> Guanosine 3'-phosphate. 2',3'-Cyclic GMP + H2O <=> Guanosine 3'-phosphate (R05135, EC 3.1.4.16). Catalysed by 2',3'-cyclic-nucleotide 2'-phosphodiesterase: HCR03_06530.
  trans-3-Chloroacrylic acid <=> trans-3-Chloroallyl aldehyde. trans-3-Chloroallyl aldehyde + H2O <=> trans-3-Chloroacrylic acid + 2 H+ (R05237, EC 1.2.1.3). Catalysed by aldehyde dehydrogenase (NAD+): HCR03_00280.
  trans-3-Chloroallyl aldehyde <=> trans-3-Chloro-2-propene-1-ol. trans-3-Chloro-2-propene-1-ol + NAD+ <=> trans-3-Chloroallyl aldehyde + NADH + H+ (R05233, EC 1.1.1.1). Catalysed by alcohol dehydrogenase: HCR03_00275.
  cis-3-Chloroacrylic acid <=> cis-3-Chloroallyl aldehyde. cis-3-Chloroallyl aldehyde + H2O <=> cis-3-Chloroacrylic acid + 2 H+ (R05238, EC 1.2.1.3). Catalysed by aldehyde dehydrogenase (NAD+): HCR03_00280.
  cis-3-Chloroallyl aldehyde <=> cis-3-Chloro-2-propene-1-ol. cis-3-Chloro-2-propene-1-ol + NAD+ <=> cis-3-Chloroallyl aldehyde + NADH + H+ (R05234, EC 1.1.1.1). Catalysed by alcohol dehydrogenase: HCR03_00275.
  Chloroacetic acid <=> Chloroacetaldehyde. Chloroacetaldehyde + NAD+ + H2O <=> Chloroacetic acid + NADH + H+ (R05286, EC 1.2.1.3). Catalysed by aldehyde dehydrogenase (NAD+): HCR03_00280.
  L-Allothreonine <=> Glycine. L-Allothreonine <=> Glycine + Acetaldehyde (R06171, EC 4.1.2.48). Catalysed by threonine aldolase: HCR03_15840.
  (R)-Lipoate <=> Lipoyl-AMP. ATP + (R)-Lipoate <=> Diphosphate + Lipoyl-AMP (R07770, EC 6.3.1.20). Catalysed by lipoate---protein ligase: HCR03_06875.
  1D-chiro-Inositol <=> 1-Keto-D-chiro-inositol. 1D-chiro-Inositol + NAD+ <=> 1-Keto-D-chiro-inositol + NADH + H+ (R09951, EC 1.1.1.369). Catalysed by myo-inositol 2-dehydrogenase / D-chiro-inositol 1-dehydrogenase: iolG.
  Linamarin <=> Acetone cyanohydrin. Linamarin + H2O <=> Acetone cyanohydrin + beta-D-Glucose (R10040, EC 3.2.1.21). Catalysed by beta-glucosidase: HCR03_08045.
  Propane-1,2-diol <=> Hydroxyacetone. Propane-1,2-diol + NAD+ <=> Hydroxyacetone + NADH + H+ (R10717, EC 1.1.1.6). Catalysed by glycerol dehydrogenase: HCR03_18140.
  (S)-2-Aminobutanoate <=> 2-Oxobutanoate. (S)-2-Aminobutanoate + 2-Oxoglutarate <=> 2-Oxobutanoate + L-Glutamate (R10991, EC 2.6.1.42). Catalysed by branched-chain amino acid aminotransferase: HCR03_07130.
  (R)-Lipoate <=> Enzyme N6-(lipoyl)lysine. ATP + (R)-Lipoate + [Lipoyl-carrier protein]-L-lysine <=> Protein N6-(lipoyl)lysine + AMP + Diphosphate (R11143, EC 6.3.1.20). Catalysed by lipoate---protein ligase: HCR03_06875.
  Dextran <=> Isomaltose (R11309, EC 3.2.1.11). Catalysed by dextranase: HCR03_18300.
  Isomaltose <=> D-Glucose. Isomaltose + H2O <=> alpha-D-Glucose + D-Glucose (R01718, EC 3.2.1.10). Catalysed by oligo-1,6-glucosidase: HCR03_18280.
  Acyl-[acyl-carrier protein] <=> Acyl phosphate. Acyl-[acyl-carrier protein] + Orthophosphate <=> Acyl phosphate + Acyl-carrier protein (R12240, EC 2.3.1.274). Catalysed by phosphate acyltransferase: plsX (HCR03_02095).
  (R)-Lipoate <=> Lipoylprotein. ATP + (R)-Lipoate + Glycine cleavage system H <=> Lipoylprotein + AMP + Diphosphate (R12433, EC 6.3.1.20). Catalysed by lipoate---protein ligase: HCR03_06875.
  Dihydrolipoate <=> Dihydrolipoyl-AMP. ATP + Dihydrolipoate <=> Dihydrolipoyl-AMP + Diphosphate (R12434). Catalysed by lipoate---protein ligase: HCR03_06875.
  Daidzin <=> Daidzein. Daidzin + H2O <=> Daidzein + beta-D-Glucose (R13051, EC 3.2.1.21). Catalysed by beta-glucosidase: HCR03_08045.
  Acyl-[acyl-carrier protein] + Malonyl-[acyl-carrier protein] <=> 3-Oxoacyl-[acyl-carrier protein] + CO2 + Acyl-carrier protein (R02768, EC 2.3.1.179). Catalysed by 3-oxoacyl-[acyl-carrier-protein] synthase II: fabF.

Other genes on the map
  HCR03_09025: hypothetical protein [K02107]
  HCR03_01975: V-type ATP synthase subunit A [K02117; EC 7.1.2.2, 7.2.2.1]
  HCR03_08995: V-type ATP synthase subunit A [K02117; EC 7.1.2.2, 7.2.2.1]
  HCR03_01970: V-type ATP synthase subunit B [K02118]
  HCR03_08990: V-type ATP synthase subunit B [K02118]
  HCR03_02000: V-type ATPase subunit [K02119]
  HCR03_09005: V-type ATPase subunit [K02119]
  HCR03_01965: V-type ATP synthase subunit D [K02120]
  HCR03_08985: V-type ATP synthase subunit D [K02120]
  HCR03_01980: hypothetical protein [K02121]
  HCR03_09010: hypothetical protein [K02121]
  HCR03_01985: V-type ATP synthase subunit F [K02122]
  HCR03_09000: V-type ATP synthase subunit F [K02122]
  HCR03_01995: ATPase [K02123]
  HCR03_09020: V-type ATP synthase subunit I [K02123]
  HCR03_01990: hypothetical protein [K02124]
  HCR03_09015: V-type ATP synthase subunit K [K02124]
  nagB (HCR03_05695): glucosamine-6-phosphate deaminase [K02564; EC 3.5.99.6]
  nagB (HCR03_07195): glucosamine-6-phosphate deaminase [K02564; EC 3.5.99.6]
  HCR03_05685: NAD(P)/FAD-dependent oxidoreductase [K03885; EC 1.6.5.9]
  HCR03_15900: penicillin-binding protein [K05364]
  HCR03_05460: transglycosylase domain-containing protein [K05366; EC 2.4.99.28, 3.4.16.4]
  HCR03_03895: penicillin-binding protein 2 [K05515; EC 3.4.16.4]
  HCR03_13225: penicillin-binding protein [K05515; EC 3.4.16.4]
  HCR03_03455: D-alanyl-D-alanine carboxypeptidase [K07258; EC 3.4.16.4]
  HCR03_03515: D-alanyl-D-alanine carboxypeptidase [K07258; EC 3.4.16.4]
  HCR03_06570: D-alanyl-D-alanine carboxypeptidase [K07258; EC 3.4.16.4]
  HCR03_19235: D-alanyl-D-alanine carboxypeptidase [K07258; EC 3.4.16.4]
  HCR03_19260: D-alanyl-D-alanine carboxypeptidase [K07258; EC 3.4.16.4]
  HCR03_03040: M15 family metallopeptidase [K07260; EC 3.4.17.14]
  HCR03_04370: M15 family metallopeptidase [K07260; EC 3.4.17.14]
  HCR03_04975: PASTA domain-containing protein [K08384]
  HCR03_19245: D-alanyl-D-alanine carboxypeptidase family protein [K18866; EC 3.4.13.22, 3.4.17.14]

Modules complete in this genome
  Lysine biosynthesis, DAP aminotransferase pathway, aspartate => lysine (M00527)
  Valine/isoleucine biosynthesis, pyruvate => valine / 2-oxobutanoate => isoleucine (M00019)
  Cysteine biosynthesis, serine => cysteine (M00021)
  Histidine biosynthesis, PRPP => histidine (M00026)
  Ornithine biosynthesis, glutamate => ornithine (M00028)
  C1-unit interconversion, prokaryotes (M00140)
  Citrate cycle, first carbon oxidation, oxaloacetate => 2-oxoglutarate (M00010)
  Glycolysis, core module involving three-carbon compounds (M00002)
  Gluconeogenesis, oxaloacetate => fructose-6P (M00003)
  PRPP biosynthesis, ribose-5P => PRPP (M00005)
  Glycolysis (Embden-Meyerhof pathway), glucose => pyruvate (M00001)
  NAD biosynthesis, aspartate => quinolinate => NAD (M00115)
  Proline biosynthesis, glutamate => proline (M00015)
  Threonine biosynthesis, aspartate => homoserine => threonine (M00018)
  Coenzyme A biosynthesis, pantothenate => CoA (M00120)
  UDP-Glc biosynthesis, Glc => UDP-Glc (M00549)
  Glycine cleavage system (M00621)
  Isoleucine biosynthesis, threonine => 2-oxobutanoate => isoleucine (M00570)
  V/A-type ATPase, prokaryotes (M00159)
  Phosphate acetyltransferase-acetate kinase pathway, acetyl-CoA => acetate (M00579)
  Leucine biosynthesis, 2-oxoisovalerate => 2-oxoisocaproate (M00432)
  Fatty acid biosynthesis, initiation (M00082)
  Fatty acid biosynthesis, elongation (M00083)
  Pyruvate oxidation, pyruvate => acetyl-CoA (M00307)
  Nitrogen fixation, nitrogen => ammonia (M00175)
  Glycogen biosynthesis, glucose-1P => glycogen/starch (M00854)
  UDP-GlcNAc biosynthesis, prokaryotes, Fru-6P => UDP-GlcNAc (M00909)
  Pyridoxal phosphate biosynthesis, R5P + glyceraldehyde-3P + glutamine => pyridoxal-P (M00916)
  UDP-MurNAc biosynthesis, Fru-6P => UDP-MurNAc (M00995)
  UDP-ManNAc3NAcA biosynthesis, UDP-GlcNAc => UDP-ManNAc3NAcA (M01035)

Related pathways
  Glycolysis / Gluconeogenesis; Citrate cycle (TCA cycle); Pentose phosphate pathway; Pentose and glucuronate interconversions; Fructose and mannose metabolism; Galactose metabolism; Ascorbate and aldarate metabolism; Fatty acid biosynthesis; Fatty acid degradation; Ubiquinone and other terpenoid-quinone biosynthesis; Oxidative phosphorylation; Arginine biosynthesis; Purine metabolism; Pyrimidine metabolism; Alanine, aspartate and glutamate metabolism; Glycine, serine and threonine metabolism; Monobactam biosynthesis; Cysteine and methionine metabolism; Valine, leucine and isoleucine degradation; Valine, leucine and isoleucine biosynthesis; Lysine biosynthesis; Lysine degradation; Arginine and proline metabolism; Carbapenem biosynthesis; Histidine metabolism; Tyrosine metabolism; Phenylalanine metabolism; Benzoate degradation; Tryptophan metabolism; Phenylalanine, tyrosine and tryptophan biosynthesis; Novobiocin biosynthesis; beta-Alanine metabolism; Taurine and hypotaurine metabolism; Phosphonate and phosphinate metabolism; Selenocompound metabolism; Cyanoamino acid metabolism; D-Amino acid metabolism; Glutathione metabolism; Starch and sucrose metabolism; Other glycan degradation; Amino sugar and nucleotide sugar metabolism; Streptomycin biosynthesis; Polyketide sugar unit biosynthesis; Biosynthesis of various nucleotide sugars; Exopolysaccharide biosynthesis; Peptidoglycan biosynthesis; Teichoic acid biosynthesis; Glycerolipid metabolism; Inositol phosphate metabolism; Glycerophospholipid metabolism; Sphingolipid metabolism; Pyruvate metabolism; Chloroalkane and chloroalkene degradation; Naphthalene degradation; Glyoxylate and dicarboxylate metabolism; Propanoate metabolism; Styrene degradation; Butanoate metabolism; C5-Branched dibasic acid metabolism; One carbon pool by folate; Methane metabolism; Carbon fixation by Calvin cycle; Other carbon fixation pathways; Thiamine metabolism; Riboflavin metabolism; Vitamin B6 metabolism; Nicotinate and nicotinamide metabolism; Pantothenate and CoA biosynthesis; Biotin metabolism; Lipoic acid metabolism; Folate biosynthesis; Porphyrin metabolism; Terpenoid backbone biosynthesis; Nitrogen metabolism; Sulfur metabolism; Degradation of flavonoids; Biosynthesis of various plant secondary metabolites
